One subsystem of 32194617_MC_GEM (izzymgm/SBMLfiles_kbase), a genome-scale metabolic model of an organism or community that the file does not name: 5 reactions and 7 genes.
The model file names no subsystems; reactions are grouped by the subsystem or pathway that their identifiers have in BiGG, VMH, KEGG or MetaCyc, so a group may be only a fragment of its pathway.

1. Serine O-acetyltransferase, EC 2.3.1.30
   Acetyl-CoA + L-Serine ⇌ O-Acetyl-L-serine + Coenzyme A  (cytosol)
   Genes: SK141_RS07490

2. Cysteine synthase, EC 2.5.1.47, 2.5.1.65
   O-Acetyl-L-serine + Hydrogen sulfide → Acetate + L-Cysteine + H+  (cytosol)
   Genes: SK141_RS09385

3. Cysteine Desulfhydrase, EC 4.4.1.1, 4.4.1.28, 4.4.1.8
   L-Cysteine + H2O → Hydrogen sulfide + Ammonium + Pyruvate  (cytosol)
   Genes: SK141_RS05945

4. Cysteine transaminase, EC 2.6.1.1, 2.6.1.3
   2-Oxoglutarate + L-Cysteine → L-Glutamate + Mercaptopyruvate  (cytosol)
   Genes: SK141_RS06085 or SK141_RS06200 or SK141_RS01115

5. 3',5'-bisphosphate nucleotidase, EC 3.1.3.7, 3.1.3.97
   H2O + Adenosine 3',5'-bisphosphate → AMP + Phosphate  (cytosol)
   Genes: SK141_RS05610

Subsystem: Cysteine Metabolism